Purine catabolism in Klebsiella pneumoniae UHKPC23
Subsystem of AGORA2 Klebsiella pneumoniae UHKPC23, a genome-scale metabolic model of Klebsiella pneumoniae UHKPC23, version 2.01. It holds 15 reactions and 22 genes.
Reactions are grouped by the subsystem they have in other AGORA2 strains.

- 5-amino-1-(5-phospho-D-ribosyl)imidazole-4-carboxylate + H+ => 5-amino-1-(5-phospho-D-ribosyl)imidazole + CO2 in the cytoplasm. 5aizc decarboxylase (EC 4.1.1.21), encoded by (HK30_RS04730 and HK30_RS04725) or HK30_RS04725 or HK30_RS04730.
- 5-Hydroxyisourate + H2O <=> 5-Hydroxy-2-oxo-4-ureido-2,5-dihydro-1H-imidazole-5-carboxylate + H+ in the cytoplasm. 5-Hydroxyisourate amidohydrolase, encoded by WP_002898996.1 or WP_004152268.1 or HK30_RS01590.
- Adenosine + H2O + H+ => Inosine + Ammonium in the cytoplasm. Adenosine Deaminase (EC 3.5.4.4), encoded by WP_004151209.1 or HK30_RS08155.
- Inosine + phosphate <=> Hypoxanthine + alpha-D-Ribose 1-phosphate in the cytoplasm. Purine-Nucleoside Phosphorylase (Inosine) (EC 2.4.2.1, 2.4.2.15), encoded by HK30_RS25285 or WP_002887789.1.
- Deoxyinosine + phosphate <=> 2-Deoxy-D-ribose 1-phosphate + Hypoxanthine in the cytoplasm. Purine-Nucleoside Phosphorylase (Deoxyinosine) (EC 2.4.2.1, 2.4.2.4), encoded by HK30_RS25285 or WP_002887789.1.
- 2-deoxyadenosine + phosphate <=> 2-Deoxy-D-ribose 1-phosphate + Adenine in the cytoplasm. Purine-Nucleoside Phosphorylase (Deoxyadenosine) (EC 2.4.2.1), encoded by HK30_RS25285 or WP_002887789.1.
- Deoxyguanosine + phosphate <=> 2-Deoxy-D-ribose 1-phosphate + Guanine in the cytoplasm. Purine-Nucleoside Phosphorylase (Deoxyguanosine) (EC 2.4.2.1, 2.4.2.4), encoded by HK30_RS25285 or WP_002887789.1.
- Guanine + H2O + H+ => Ammonium + Xanthine in the cytoplasm. Guanine Deaminase (EC 3.5.4.3), encoded by WP_002905525.1 or HK30_RS12710 or HK30_RS08155 or WP_004151209.1.
- Diphosphate + Xanthosine 5-phosphate <=> 5-Phospho-alpha-D-ribose 1-diphosphate + Xanthine in the cytoplasm. Xanthine phosphoribosyltransferase, reversible (EC 2.4.2.22, 2.4.2.8), encoded by HK30_RS21665 or HK30_RS19415 or WP_002889733.1.
- Guanosine + phosphate <=> Guanine + alpha-D-Ribose 1-phosphate in the cytoplasm. Purine-Nucleoside Phosphorylase (Guanosine) (EC 2.4.2.1, 2.4.2.15), encoded by HK30_RS25285 or WP_002887789.1.
- Nebularine + phosphate <=> Purine + alpha-D-Ribose 1-phosphate in the cytoplasm. Purine nucleoside:orthophosphate ribosyltransferase, encoded by WP_002887789.1.
- Adenosine + H2O => Adenine + D-ribose in the cytoplasm. adenosine hydrolase (EC 3.2.2.8), encoded by HK30_RS25495 or HK30_RS07910 or WP_004151492.1 or HK30_RS26240.
- Allantoin + H2O => allantoate + H+ in the cytoplasm. allantoinase (EC 3.5.2.5), encoded by WP_002905520.1.
- allantoate + H2O <=> (-)-Ureidoglycolate + Urea in the cytoplasm. Allantoate amidinohydrolase (EC 3.5.3.4), encoded by WP_004151698.1.
- H2O + IMP => Inosine + phosphate in the cytoplasm. 5-Nucleotidase (IMP) (EC 3.1.3.5, 3.1.3.99), encoded by HK30_RS11625 or HK30_RS04640.

Genes: HK30_RS04730, HK30_RS04725, WP_002898996.1, WP_004152268.1, HK30_RS01590, WP_004151209.1, HK30_RS08155, HK30_RS25495, HK30_RS07910, WP_004151492.1, HK30_RS26240, WP_004151698.1, WP_002905520.1, WP_002905525.1, HK30_RS12710, HK30_RS11625, HK30_RS04640, WP_002887789.1, HK30_RS25285, HK30_RS21665, HK30_RS19415, WP_002889733.1